AGORA2 Helicobacter pylori Hp P 4c: Bile acid metabolism
Organism: Helicobacter pylori Hp P 4c
3 reactions and 1 gene.
Reactions are grouped by the subsystem they have in other AGORA2 strains.

reaction | equation | compartment | EC | gene rule | PMID
7alpha,12alpha-dihydroxy-3-oxochol-4-enoate hydro-lyase | 7alpha,12alpha-Dihydroxy-3-oxochol-4-enoate <=> H2O + 12alpha-Hydroxy-3-oxochola-4,6-dienoate | cytoplasm | - | WP_000955604.1 | -
Glycodeoxycholate hydrolysis by bile salt hydrolase (EC 3.5.1.24), periplasmatic | Glycodeoxycholic Acid + H2O => deoxycholic acid + Glycine + H+ | periplasm | - | - | -
Taurodeoxycholate hydrolysis by bile salt hydrolase (EC 3.5.1.24), periplasmatic | H2O + Taurodeoxycholic acid => deoxycholic acid + Taurine | periplasm | - | - | -